Cell wall biosynthesis in Acinetobacter baumannii NIPH 528
Subsystem of AGORA2 Acinetobacter baumannii NIPH 528, a genome-scale metabolic model of Acinetobacter baumannii NIPH 528, version 2.01. It holds 44 reactions and 20 genes.

1. Ethanolamine ammonia-lyase (ETHAAL), EC 4.3.1.7
   Ethanolamine -> Acetaldehyde + Ammonium  (cytosol)
   Genes: F916_RS15235 or F916_RS15240

2. glucosamine-1-phosphate N-acetyltransferase (G1PACT), EC 2.3.1.157
   Acetyl-CoA + D-Glucosamine 1-phosphate -> N-Acetyl-D-glucosamine 1-phosphate + CoA + H+  (cytosol)
   Genes: 1217636.3.3526_5_4.peg

3. glutamine synthetase (uaaAgld) (GLNSP1), EC 6.3.1.2
   ATP + Ammonium + Undecaprenyl-diphospho-N-acetylmuramoyl-(N-acetylglucosamine)-L-alanyl-D-glutamyl-L-lysyl-D-alanyl-D-alanine -> ADP + H+ + phosphate + Undecaprenyl-diphospho-N-acetylmuramoyl-(N-acetylglucosamine)-L-alanyl-D-glutaminyl-L-lysyl-D-alanyl-D-alanine  (cytosol)
   Genes: F916_RS16485

4. 3-hydroxybutyryl-CoA dehydrogenase (HBCD), EC 1.1.1.157
   3-hydroxyadipyl-CoA + NAD+ -> 2 H+ + NADH + 3-Oxoadipyl-CoA  (cytosol)

5. Hexadecanoyl(palmitoyl)-glycerol-3-phosphate O-acyltransferase (HDG3PACT)
   Glycerol 3-phosphate + fa6coa,Iso-C16:0 CoA Isohexadecanoyl-CoA <-> 1-hexadecanoyl-sn-glycerol 3-phosphate + CoA  (cytosol)
   Genes: F916_RS20120

6. phosphoglucosamine mutase (PGAMT), EC 5.4.2.10
   D-Glucosamine 1-phosphate <-> D-Glucosamine 6-phosphate  (cytosol)
   Genes: 1217636.3.3448_3.peg

7. Polyglycerol-phosphate alpha-glucosyltransferase (PGPGT)
   Prenol-45n teichoic acid + 45 UDPglucose <-> 45 H+ + Prenol-45n teichoic acid-glucose substituted + 45 UDP  (cytosol)
   Genes: F916_RS19390 or F916_RS18365

8. Stearoyl-glycerol-3-phosphate O-acyltransferase (SGAT)
   Glycerol 3-phosphate + Stearoyl-CoA (n-C18:0CoA) -> 1-octadecanoyl-sn-glycerol 3-phosphate + CoA  (cytosol)
   Genes: F916_RS20120

9. Tetradecanoyl-CoA(myristoyl)-glycerol-3-phosphate O-acyltransferase (TDG3PACT)
   Glycerol 3-phosphate + Tetradecanoyl-CoA (n-C14:0CoA) <-> 1-tetradecanoyl-sn-glycerol 3-phosphate + CoA  (cytosol)
   Genes: F916_RS20120

10. DTDP-4-Dehydrorhamnose 3, 5-Epimerase (TDPDRE), EC 5.1.3.13
   dTDP-4-dehydro-6-deoxy-alpha-D-glucose(2-) -> dTDP-4-dehydro-6-deoxy-L-mannose(2-)  (cytosol)

11. Myristoyl-lipoteichoic acid synthesis n=24 linked glucose substituted (TECA2S140)
   Myristoyllipoteichoic acid (n=24), linked, unsubstituted + 24 UDPglucose <-> 24 H+ + Myristoyllipoteichoic acid (n=24), linked, glucose substituted + 24 UDP  (cytosol)
   Genes: F916_RS19390 or F916_RS18365

12. Palmitoyl-lipoteichoic acid synthesis n=24 linked glucose substituted (TECA2S160)
   Palmitoyllipoteichoic acid (n=24), linked, unsubstituted + 24 UDPglucose <-> 24 H+ + Palmitoyllipoteichoic acid (n=24), linked, glucose substituted + 24 UDP  (cytosol)
   Genes: F916_RS19390 or F916_RS18365

13. Stearoyl-lipoteichoic acsd synthesis n=24 linked glucose substituted (TECA2S180)
   Stearoyllipoteichoic acid (n=24), linked, unsubstituted + 24 UDPglucose <-> 24 H+ + Stearoyllipoteichoic acid (n=24), linked, glucose substituted + 24 UDP  (cytosol)
   Genes: F916_RS18365 or F916_RS19390

14. Anteisopentadecanoyl-lipoteichoic acid synthesis n=24 linked glucose substituted (TECA2SAI15)
   Anteisopentadecanoyllipoteichoic acid (n=24), linked, unsubstituted + 24 UDPglucose <-> Anteisopentadecanoyllipoteichoic acid (n=24), linked, glucose substituted + 24 H+ + 24 UDP  (cytosol)
   Genes: F916_RS19390 or F916_RS18365

15. Anteisoheptadecanoyl-lipoteichoic acid synthesis n=24 linked glucose substituted (TECA2SAI17)
   Anteisoheptadecanoyllipoteichoic acid (n=24), linked, unsubstituted + 24 UDPglucose <-> Anteisoheptadecanoyllipoteichoic acid (n=24), linked, glucose substituted + 24 H+ + 24 UDP  (cytosol)
   Genes: F916_RS19390 or F916_RS18365

16. Isotetradecanoyl-lipoteichoic acid synthesis n=24 linked glucose substituted (TECA2SI14)
   Isotetradecanoyllipoteichoic acid (n=24), linked, unsubstituted + 24 UDPglucose <-> 24 H+ + Isotetradecanoyllipoteichoic acid (n=24), linked, glucose substituted + 24 UDP  (cytosol)
   Genes: F916_RS18365 or F916_RS19390

17. Isopentadecanoyl-lipoteichoic acid synthesis n=24 linked glucose substituted (TECA2SI15)
   Isopentadecanoyllipoteichoic acid (n=24), linked, unsubstituted + 24 UDPglucose <-> 24 H+ + Isopentadecanoyllipoteichoic acid (n=24), linked, glucose substituted + 24 UDP  (cytosol)
   Genes: F916_RS19390 or F916_RS18365

18. Isohexadecanoyl-lipoteichoic acid synthesis n=24 linked glucose substituted (TECA2SI16)
   Isohexadecanoyllipoteichoic acid (n=24), linked, unsubstituted + 24 UDPglucose <-> 24 H+ + Isohexadecanoyllipoteichoic acid (n=24), linked, glucose substituted + 24 UDP  (cytosol)
   Genes: F916_RS18365 or F916_RS19390

19. Isoheptadecanoyl-lipoteichoic acid synthesis n=24 linked glucose substituted (TECA2SI17)
   Isoheptadecanoyllipoteichoic acid (n=24), linked, unsubstituted + 24 UDPglucose <-> 24 H+ + Isoheptadecanoyllipoteichoic acid (n=24), linked, glucose substituted + 24 UDP  (cytosol)
   Genes: F916_RS18365 or F916_RS19390

20. myristoyl-lipoteichoic acid synthesis (n=24), linked, N-acetylglucosamine substituted (TECA5S140), EC 2.7.8.-
   Myristoyllipoteichoic acid (n=24), linked, unsubstituted + 24 UDP-N-acetyl-alpha-D-glucosamine(2-) <-> 24 H+ + Myristoyllipoteichoic acid (n=24), linked, N-acetyl-D-glucosamine + 24 UDP  (cytosol)
   Genes: F916_RS04580

21. palmitoyl-lipoteichoic acid synthesis (n=24), linked, N-acetylglucosamine substituted (TECA5S160), EC 2.7.8.-
   Palmitoyllipoteichoic acid (n=24), linked, unsubstituted + 24 UDP-N-acetyl-alpha-D-glucosamine(2-) <-> 24 H+ + Palmitoyllipoteichoic acid (n=24), linked, N-acetyl-D-glucosamine + 24 UDP  (cytosol)
   Genes: F916_RS04580

22. stearoyl-lipoteichoic acid synthesis (n=24), linked, N-acetylglucosamine substituted (TECA5S180), EC 2.7.8.-
   Stearoyllipoteichoic acid (n=24), linked, unsubstituted + 24 UDP-N-acetyl-alpha-D-glucosamine(2-) <-> 24 H+ + Stearoyllipoteichoic acid (n=24), linked, N-acetyl-D-glucosamine + 24 UDP  (cytosol)
   Genes: F916_RS04580

23. anteisopentadecanoyl-lipoteichoic acid synthesis (n=24), linked, N-acetylglucosamine substituted (TECA5SAI15), EC 2.7.8.-
   Anteisopentadecanoyllipoteichoic acid (n=24), linked, unsubstituted + 24 UDP-N-acetyl-alpha-D-glucosamine(2-) <-> Anteisopentadecanoyllipoteichoic acid (n=24), linked, N-acetyl-D-glucosamine + 24 H+ + 24 UDP  (cytosol)
   Genes: F916_RS04580

24. anteisoheptadecanoyl-lipoteichoic acid synthesis (n=24), linked, N-acetylglucosamine substituted (TECA5SAI17), EC 2.7.8.-
   Anteisoheptadecanoyllipoteichoic acid (n=24), linked, unsubstituted + 24 UDP-N-acetyl-alpha-D-glucosamine(2-) <-> Anteisoheptadecanoyllipoteichoic acid (n=24), linked, N-acetyl-D-glucosamine + 24 H+ + 24 UDP  (cytosol)
   Genes: F916_RS04580

25. isotetradecanoyl-lipoteichoic acid synthesis (n=24), linked, N-acetylglucosamine substituted (TECA5SI14), EC 2.7.8.-
   Isotetradecanoyllipoteichoic acid (n=24), linked, unsubstituted + 24 UDP-N-acetyl-alpha-D-glucosamine(2-) <-> 24 H+ + Isotetradecanoyllipoteichoic acid (n=24), linked, N-acetyl-D-glucosamine + 24 UDP  (cytosol)
   Genes: F916_RS04580

26. isopentadecanoyl-lipoteichoic acid synthesis (n=24), linked, N-acetylglucosamine substituted (TECA5SI15), EC 2.7.8.-
   Isopentadecanoyllipoteichoic acid (n=24), linked, unsubstituted + 24 UDP-N-acetyl-alpha-D-glucosamine(2-) <-> 24 H+ + Isopentadecanoyllipoteichoic acid (n=24), linked, N-acetyl-D-glucosamine + 24 UDP  (cytosol)
   Genes: F916_RS04580

27. isohexadecanoyl-lipoteichoic acid synthesis (n=24), linked, N-acetylglucosamine substituted (TECA5SI16), EC 2.7.8.-
   Isohexadecanoyllipoteichoic acid (n=24), linked, unsubstituted + 24 UDP-N-acetyl-alpha-D-glucosamine(2-) <-> 24 H+ + Isohexadecanoyllipoteichoic acid (n=24), linked, N-acetyl-D-glucosamine + 24 UDP  (cytosol)
   Genes: F916_RS04580

28. isoheptadecanoyl-lipoteichoic acid synthesis (n=24), linked, N-acetylglucosamine substituted (TECA5SI17), EC 2.7.8.-
   Isoheptadecanoyllipoteichoic acid (n=24), linked, unsubstituted + 24 UDP-N-acetyl-alpha-D-glucosamine(2-) <-> 24 H+ + Isoheptadecanoyllipoteichoic acid (n=24), linked, N-acetyl-D-glucosamine + 24 UDP  (cytosol)
   Genes: F916_RS04580

29. UDP-N-acetylenolpyruvoylglucosamine reductase (UAPGR), EC 1.1.1.158
   H+ + NADPH + UDP-N-acetyl-3-O-(1-carboxyvinyl)-D-glucosamine -> NADP+ + UDP-N-acetylmuramate  (cytosol)
   Genes: F916_RS14955

30. UDP-N-acetylmuramoyl-L-alanine synthetase (UAMAS), EC 6.3.2.8
   L-alanine + ATP + UDP-N-acetylmuramate -> ADP + H+ + phosphate + UDP-N-acetylmuramoyl-L-alanine  (cytosol)
   Genes: F916_RS21335

31. UDP-N-acetylmuramoyl-L-alanyl-D-glutamate synthetase (UAMAGS), EC 6.3.2.9
   ATP + D-Glutamate + UDP-N-acetylmuramoyl-L-alanine -> ADP + H+ + phosphate + UDP-N-acetylmuramoyl-L-alanyl-D-glutamate  (cytosol)
   Genes: F916_RS05495

32. UDP-N-acetylmuramoyl-L-alanyl-D-glutamyl-meso-2,6-diaminopimelate synthetase (UAAGDS), EC 6.3.2.13
   meso-2,6-Diaminoheptanedioate + ATP + UDP-N-acetylmuramoyl-L-alanyl-D-glutamate -> ADP + H+ + phosphate + UDP-N-acetylmuramoyl-L-alanyl-D-gamma-glutamyl-meso-2,6-diaminopimelate  (cytosol)
   Genes: F916_RS20660

33. UDP-N-acetylmuramoyl-L-alanyl-D-glutamyl-meso-2,6-diaminopimeloyl-D-alanyl-D-alanine synthetase (UGMDDS), EC 6.3.2.15
   D-Alanyl-D-alanine + ATP + UDP-N-acetylmuramoyl-L-alanyl-D-gamma-glutamyl-meso-2,6-diaminopimelate -> ADP + H+ + phosphate + UDP-N-acetylmuramoyl-L-alanyl-D-glutamyl-meso-2,6-diaminopimeloyl-D-alanyl-D-alanine  (cytosol)

34. phospho-N-acetylmuramoyl-pentapeptide-transferase (meso-2,6-diaminopimelate) (PAPPT3), EC 2.7.8.13
   Undecaprenyl phosphate + UDP-N-acetylmuramoyl-L-alanyl-D-glutamyl-meso-2,6-diaminopimeloyl-D-alanyl-D-alanine -> Undecaprenyl-diphospho-N-acetylmuramoyl-L-alanyl-D-glutamyl-meso-2,6-diaminopimeloyl-D-alanyl-D-alanine + UMP  (cytosol)
   Genes: F916_RS20650

35. UDP-N-acetylglucosamine-N-acetylmuramyl-(pentapeptide)pyrophosphoryl-undecaprenol N-acetylglucosamine transferase (UAGPT3), EC 2.4.1.227
   UDP-N-acetyl-alpha-D-glucosamine(2-) + Undecaprenyl-diphospho-N-acetylmuramoyl-L-alanyl-D-glutamyl-meso-2,6-diaminopimeloyl-D-alanyl-D-alanine -> H+ + Undecaprenyl-diphospho-N-acetylmuramoyl-(N-acetylglucosamine)-L-ala-D-glu-meso-2,6-diaminopimeloyl-D-ala-D-ala + UDP  (cytosol)
   Genes: F916_RS21340

36. glutamine synthetase (uaagmda) (GLNSP3), EC 6.3.1.2
   ATP + Ammonium + Undecaprenyl-diphospho-N-acetylmuramoyl-(N-acetylglucosamine)-L-ala-D-glu-meso-2,6-diaminopimeloyl-D-ala-D-ala -> ADP + H+ + phosphate + Undecaprenyl-diphospho-N-acetylmuramoyl-(N-acetylglucosamine)-L-alanyl-D-glutaminyl-meso-2,6-diaminopimeloyl-D-alanyl-D-alanine  (cytosol)
   Genes: F916_RS16485

37. Peptidoglycan subunit synthesis (PEPGLY)
   Peptidoglycan polymer (n-1 subunits) + H+ + Undecaprenyl-diphospho-N-acetylmuramoyl-(N-acetylglucosamine)-L-ala-D-glu-meso-2,6-diaminopimeloyl-D-ala-D-ala -> Peptidoglycan polymer (n subunits) + CO2 + Undecaprenyl diphosphate  (cytosol)
   Genes: F916_RS20635 or F916_RS16130

38. undecaprenyl-diphosphatase (UDCPDP), EC 3.6.1.27
   H2O + Undecaprenyl diphosphate -> H+ + phosphate + Undecaprenyl phosphate  (cytosol)
   Genes: F916_RS18725

39. UDP-N-acetylglucosamine:undecaprenylphosphate N-acetylglucosamine -1-phosphate transferase (ACGAMT), EC 2.7.8.33
   UDP-N-acetyl-alpha-D-glucosamine(2-) + Undecaprenyl phosphate -> UMP + Undecaprenyl diphospho N-acetyl-glucosamine  (cytosol)
   Genes: F916_RS04580

40. phospho-N-acetylmuramoyl-pentapeptide-transferase (gamma-glutamate) (PAPPT2), EC 2.7.8.13
   UDP-N-acetylmuramoyl-L-alanyl-gamma-D-glutamyl-L-lysyl-D-alanyl-D-alanine + Undecaprenyl phosphate -> Undecaprenyl-diphospho-N-acetylmuramoyl-L-alanyl-gamma-D-glutamyl-L-lysyl-D-alanyl-D-alanine + UMP  (cytosol)
   Genes: F916_RS20650

41. UDP-N-acetylglucosamine-N-acetylmuramyl-(pentapeptide)pyrophosphoryl-undecaprenol N-acetylglucosamine transferase (UAGPT2), EC 2.4.1.227
   Undecaprenyl-diphospho-N-acetylmuramoyl-L-alanyl-gamma-D-glutamyl-L-lysyl-D-alanyl-D-alanine + UDP-N-acetyl-alpha-D-glucosamine(2-) -> H+ + Undecaprenyl-diphospho-N-acetylmuramoyl-(N-acetylglucosamine)-L-alanyl-gamma-D-glutamyl-L-lysyl-D-alanyl-D-alanine + UDP  (cytosol)
   Genes: F916_RS21340

42. glutamine synthetase (uaaGgla) (GLNSP2), EC 6.3.1.2
   ATP + Ammonium + Undecaprenyl-diphospho-N-acetylmuramoyl-(N-acetylglucosamine)-L-alanyl-gamma-D-glutamyl-L-lysyl-D-alanyl-D-alanine -> ADP + H+ + phosphate + Undecaprenyl-diphospho-N-acetylmuramoyl-(N-acetylglucosamine)-L-alanyl-D-isoglutaminyl-L-lysyl-D-alanyl-D-alanine  (cytosol)
   Genes: F916_RS16485

43. Undecaprenyl diphosphate synthase (UDCPDPS), EC 2.5.1.31
   Farnesyl diphosphate + 8 Isopentenyl diphosphate -> 8 Diphosphate + Undecaprenyl diphosphate  (cytosol)
   Genes: F916_RS14715

44. URFGTT, EC 2.1.1.-
   2-Octaprenyl-6-methoxy-1,4-benzoquinone + S-Adenosyl-L-methionine -> 2-Octaprenyl-3-methyl-6-methoxy-1,4-benzoquinone + S-Adenosyl-L-homocysteine + H+  (cytosol)
   Genes: 1217636.3.367_13.peg